One subsystem of Generated by homology with MetaCyc database (JunGeng/Microbiota-D3), a genome-scale metabolic model of [Ruminococcus] lactaris ATCC 29176: 7 reactions and 6 genes.

1. beta-N-acetylhexosaminidase;glcNAc-1,6-anhMurNAcaminidase, EC 3.2.1.52
   N-acetyl-beta-D-glucosamine-1,6-anhydro-N-acetyl-beta-D-muramate + H2O -> 1,6-anhydro-N-acetyl-beta-muramate + N-acetyl-beta-D-glucosamine  (system)
   Genes: NQ541_RS00900 [WP_005611139.1]

2. N-acetylglucosamine-6-phosphate deacetylase, EC 3.5.1.25
   N-Acetyl-D-glucosamine 6-phosphate + H2O -> acetate + D-Glucosamine phosphate  (system)
   Genes: nagA [WP_023921160.1]
   Rhea 22937; KEGG R02059

3. phosphoglucosamine mutase, EC 5.4.2.10
   D-Glucosamine phosphate <-> alpha-D-glucosamine 1-phosphate  (system)
   Genes: glmM [WP_005611025.1]
   Rhea 23427; KEGG R02060

4. glucosamine-1-phosphate N-acetyltransferase;glucosamine-1-phosphate acetyltransferase, EC 2.3.1.157
   acetyl-CoA + alpha-D-glucosamine 1-phosphate -> CoA + N-acetyl-alpha-D-glucosamine 1-phosphate + H+  (system)
   Genes: NQ541_RS07090 [WP_005609807.1]
   Rhea 13726; KEGG R05332

5. UDP-N-acetylglucosamine pyrophosphorylase;N-acetylglucosamine-1-phosphate uridylyltransferase;N-acetylglucosamine-1-phosphate uridyltransferase;UDP-N-acetylglucosamine diphosphorylase, EC 2.7.7.23
   N-acetyl-alpha-D-glucosamine 1-phosphate + H+ + UTP -> diphosphate + UDP-N-acetyl-alpha-D-glucosamine  (system)
   Genes: NQ541_RS07090 [WP_005609807.1]
   Rhea 13510; KEGG R00416

6. UDP-N-acetylglucosamine 1-carboxyvinyltransferase;UDP-N-acetylglucosamine enolpyruvyl transferase, EC 2.5.1.7
   phosphoenolpyruvate + UDP-N-acetyl-alpha-D-glucosamine -> phosphate + UDP-N-acetyl-alpha-D-glucosamine-enolpyruvate  (system)
   Genes: NQ541_RS11815 [WP_005609516.1]
   Rhea 18682; KEGG R00660

7. UDP-N-acetylenolpyruvylglucosamine reductase;UDP-N-acetylenolpyruvoylglucosamine reductase, EC 1.3.1.98
   NADPH + H+ + UDP-N-acetyl-alpha-D-glucosamine-enolpyruvate -> NADP+ + UDP-N-acetyl-alpha-D-muramate  (system)
   Genes: murB [WP_005611017.1]
   Rhea 12250; KEGG R03192

Subsystem: anhydromuropeptides recycling I